One subsystem of AGORA 1.03 Prevotella bryantii B14, a genome-scale metabolic model of Prevotella bryantii B14: 64 reactions and 35 genes.

1. 2,3-Cyclic UMP 3-nucleotidohydrolase
   2,3-cyclic UMP(1-) + Water → 3-UMP(2-) + proton  (cytosol)
   Genes: g.3220.peg.2862 or g.3220.peg.908

2. 2,3-Cyclic CMP 3-nucleotidohydrolase
   2,3-Cyclic CMP + Water → 3-cmp + proton  (cytosol)
   Genes: g.3220.peg.2862 or g.3220.peg.908

3. 2,3-Cyclic AMP 3-nucleotidohydrolase
   2,3-Cyclic AMP + Water → 3-AMP(2-) + proton  (cytosol)
   Genes: g.3220.peg.908 or g.3220.peg.2862

4. 2,3-Cyclic GMP 3-nucleotidohydrolase
   2,3-Cyclic GMP + Water → 3-GMP + proton  (cytosol)
   Genes: g.3220.peg.2862 or g.3220.peg.908

5. deoxycytidine kinase
   ATP + Deoxycytidine ⇌ ADP + dCMP + proton  (cytosol)

6. Cytidylate Kinase (dCMP), EC 2.7.4.13, 2.7.4.14, 2.7.4.25
   ATP + dCMP ⇌ ADP + dCDP  (cytosol)
   Genes: g.3220.peg.449 or g.3220.peg.1895 or g.3220.peg.299

7. adenylate kinase (dCTP)
   AMP + dCTP ⇌ ADP + dCDP  (cytosol)
   Genes: 752555.5.peg.2664

8. Nucleoside-Diphosphate Kinase (ATP:dCDP), EC 2.7.4.6
   ATP + dCDP ⇌ ADP + dCTP  (cytosol)
   Genes: g.3220.peg.2115

9. Adenylate Kinase, EC 2.7.4.3
   AMP + ATP ⇌ 2 ADP  (cytosol)
   Genes: 752555.5.peg.2664

10. Adentylate Kinase (GTP), EC 2.7.4.10, 2.7.4.4
   AMP + GTP ⇌ ADP + GDP  (cytosol)
   Genes: 752555.5.peg.2664

11. Adenylate Cyclase, EC 4.6.1.1
   ATP → 3,5-cyclic AMP(1-) + Diphosphate  (cytosol)
   Genes: ((g.3220.peg.2790)) or ((g.3220.peg.2790))

12. ADPribose Diphosphatase, EC 3.6.1.13
   ADPribose + Water → AMP + 2 proton + alpha-D-Ribose 5-phosphate  (cytosol)
   Genes: g.3220.peg.2192

13. Adenylosuccinate Synthase, EC 6.3.4.4
   L-aspartate(1-) + GTP + IMP → N6-(1,2-Dicarboxyethyl)-AMP + GDP + 2 proton + hydrogenphosphate  (cytosol)
   Genes: 752555.5.peg.2282

14. 3, 5-Bisphosphate Nucleotidase, EC 3.1.3.7, 3.1.3.97
   Water + adenosine 3,5-bismonophosphate(4-) → AMP + hydrogenphosphate  (cytosol)
   Genes: unknown gene

15. ATPcytidine 5-Phosphotransferase, EC 2.7.1.213, 2.7.1.48
   ATP + Cytidine → ADP + CMP + proton  (cytosol)
   Genes: g.3220.peg.1574 or g.3220.peg.2370

16. cytidine kinase (GTP), EC 2.7.1.213, 2.7.1.48
   Cytidine + GTP → CMP + GDP + proton  (cytosol)
   Genes: g.3220.peg.1574 or g.3220.peg.2370

17. Cytidylate Kinase (CMP), EC 2.7.4.14, 2.7.4.25
   ATP + CMP ⇌ ADP + CDP  (cytosol)
   Genes: g.3220.peg.449 or g.3220.peg.299 or g.3220.peg.1895

18. adenylate kinase (CTP)
   AMP + CTP ⇌ ADP + CDP  (cytosol)
   Genes: 752555.5.peg.2664

19. Nucleoside-Diphosphate Kinase (ATP:CDP), EC 2.7.4.6
   ATP + CDP ⇌ ADP + CTP  (cytosol)
   Genes: g.3220.peg.2115

20. ribonucleoside-triphosphate reductase (CTP), EC 1.17.4.2
   CTP + Reduced thioredoxin → dCTP + Water + Oxidized thioredoxin  (cytosol)
   Genes: g.3220.peg.106

21. Deoxyuridine Phosphorylase, EC 2.4.2.1, 2.4.2.2, 2.4.2.3
   Deoxyuridine + hydrogenphosphate ⇌ 2-Deoxy-D-ribose 1-phosphate + uracil  (cytosol)
   Genes: g.3220.peg.557 or g.3220.peg.1146 or g.3220.peg.1958

22. IMP Dehydrogenase, EC 1.1.1.205
   Water + IMP + Nicotinamide adenine dinucleotide → proton + Nicotinamide adenine dinucleotide - reduced + Xanthosine 5-phosphate  (cytosol)
   Genes: 752555.5.peg.2593

23. GMP Synthase, EC 6.3.5.2
   ATP + L-glutamine + Water + Xanthosine 5-phosphate → AMP + L-glutamate(1-) + GMP + 2 proton + Diphosphate  (cytosol)
   Genes: 752555.5.peg.2472

24. Guanylate Kinase (GMP:ATP), EC 2.7.4.8
   ATP + GMP ⇌ ADP + GDP  (cytosol)
   Genes: ((g.3220.peg.1411)) or ((g.3220.peg.1411))

25. guanylate kinase (GMPdATP), EC 2.7.4.8
   dATP + GMP ⇌ dADP + GDP  (cytosol)
   Genes: g.3220.peg.1411

26. adenylate kinase (dATP)
   AMP + dATP ⇌ ADP + dADP  (cytosol)
   Genes: 752555.5.peg.2664

27. Nucleoside-Diphosphate Kinase (ATP:dADP), EC 2.7.4.6
   ATP + dADP ⇌ ADP + dATP  (cytosol)
   Genes: g.3220.peg.2115

28. ATP:AMP Phosphotransferase Ec:2.7.4.11
   ATP + dAMP(2-) ⇌ ADP + dADP  (cytosol)
   Genes: g.3220.peg.1053

29. 5-Nucleotidase (GMP), EC 3.1.3.5
   GMP + Water → Guanosine + hydrogenphosphate  (cytosol)
   Genes: g.3220.peg.908 or g.3220.peg.1767 or g.3220.peg.2862 or g.3220.peg.1182

30. Guanosine Aminohydrolase, EC 3.5.4.15
   Guanosine + Water + proton ⇌ Ammonium + xanthosine  (cytosol)
   Genes: g.3220.peg.1918

31. Purine-Nucleoside Phosphorylase (Xanthosine), EC 2.4.2.-, 2.4.2.1
   hydrogenphosphate + xanthosine ⇌ alpha-D-Ribose 1-phosphate + Xanthine  (cytosol)
   Genes: g.3220.peg.557 or g.3220.peg.1958 or g.3220.peg.1146

32. Purine-Nucleoside Phosphorylase (Adenosine), EC 2.4.2.1
   Adenosine + hydrogenphosphate ⇌ Adenine + alpha-D-Ribose 1-phosphate  (cytosol)
   Genes: g.3220.peg.1958 or g.3220.peg.1146 or g.3220.peg.557

33. 5-Nucleotidase (XMP), EC 3.1.3.5
   Water + Xanthosine 5-phosphate → hydrogenphosphate + xanthosine  (cytosol)
   Genes: g.3220.peg.2862 or g.3220.peg.908 or g.3220.peg.1767 or g.3220.peg.1182

34. Nucleoside-Diphosphate Kinase (ATP:GDP), EC 2.7.4.6
   ATP + GDP ⇌ ADP + GTP  (cytosol)
   Genes: g.3220.peg.2115

35. Nucleoside-Diphosphate Kinase (ATP:UDP), EC 2.7.4.6
   ATP + UDP ⇌ ADP + UTP  (cytosol)
   Genes: 752555.5.peg.302

36. CTP Synthase (NH3), EC 6.3.4.2
   ATP + Ammonium + UTP → ADP + CTP + 2 proton + hydrogenphosphate  (cytosol)
   Genes: ((g.3220.peg.995)) or ((g.3220.peg.2433))

37. UTPcytidine 5-phosphotransferase
   Cytidine + UTP → CMP + proton + UDP  (cytosol)
   Genes: g.3220.peg.1574 or g.3220.peg.2370

38. ribonucleoside-triphosphate reductase (UTP), EC 1.17.4.2
   Reduced thioredoxin + UTP → dUTP + Water + Oxidized thioredoxin  (cytosol)
   Genes: g.3220.peg.106

39. adenylate kinase (dUTP)
   AMP + dUTP ⇌ ADP + dUDP  (cytosol)
   Genes: 752555.5.peg.2664

40. Nucleoside-Diphosphate Kinase (ATP:dUDP), EC 2.7.4.6
   ATP + dUDP ⇌ ADP + dUTP  (cytosol)
   Genes: g.3220.peg.2115

41. ATP:dUMP Phosphotransferase
   ATP + dUMP ⇌ ADP + dUDP  (cytosol)
   Genes: ((g.3220.peg.93)) or ((g.3220.peg.1411))

42. Uridine triphosphate:AMP phosphotransferase
   AMP + UTP ⇌ ADP + UDP  (cytosol)
   Genes: 752555.5.peg.2664

43. 5-Nucleotidase (AMP), EC 3.1.3.5
   AMP + Water → Adenosine + hydrogenphosphate  (cytosol)
   Genes: g.3220.peg.2862 or g.3220.peg.908 or g.3220.peg.1767 or g.3220.peg.1182

44. Adenosine Kinase, EC 2.7.1.20, 2.7.1.74
   Adenosine + ATP → ADP + AMP + proton  (cytosol)
   Genes: g.3220.peg.2331

45. guanosine-3,5-bis(diphosphate) 3-diphosphatase, EC 3.1.7.2
   Water + Guanosine 3,5-bis(diphosphate) → GDP + Diphosphate  (cytosol)
   Genes: g.3220.peg.794

46. ribonucleoside-triphosphate reductase (ATP), EC 1.17.4.2
   ATP + Reduced thioredoxin → dATP + Water + Oxidized thioredoxin  (cytosol)
   Genes: g.3220.peg.106

47. ribonucleoside-triphosphate reductase (GTP), EC 1.17.4.2
   GTP + Reduced thioredoxin → dGTP + Water + Oxidized thioredoxin  (cytosol)
   Genes: g.3220.peg.106

48. adenylate kinase (dGTP)
   AMP + dGTP ⇌ ADP + dGDP  (cytosol)
   Genes: 752555.5.peg.2664

49. Deoxyguanylate Kinase (dGMP:ATP), EC 2.7.4.12, 2.7.4.13, 2.7.4.8
   ATP + dGMP ⇌ ADP + dGDP  (cytosol)
   Genes: ((g.3220.peg.1411)) or ((g.3220.peg.1411))

50. Nucleoside-Diphosphate Kinase (ATP:dGDP), EC 2.7.4.6
   ATP + dGDP ⇌ ADP + dGTP  (cytosol)
   Genes: g.3220.peg.2115

51. Nucleoside triphosphate tripolyhydrolase, EC 3.1.5.1
   dGTP + Water → Deoxyguanosine + triphosphate(5-)  (cytosol)
   Genes: g.3220.peg.2336

52. ATP:Deoxyguanosine 5-Phosphotransferase
   ATP + Deoxyguanosine → ADP + dGMP + proton  (cytosol)
   Genes: ((g.3220.peg.275 or g.3220.peg.716) and (g.3220.peg.716 or g.3220.peg.275)) or ((g.3220.peg.275 or g.3220.peg.716))

53. 5-Nucleotidase (dGMP), EC 3.1.3.5, 3.1.3.89
   dGMP + Water → Deoxyguanosine + hydrogenphosphate  (cytosol)
   Genes: g.3220.peg.1182 or g.3220.peg.2862 or g.3220.peg.1767 or g.3220.peg.908

54. adenylate kinase (Inorganic triphosphate), EC 2.7.4.3
   AMP + triphosphate(5-) ⇌ ADP + Diphosphate  (cytosol)
   Genes: g.3220.peg.1053

55. Sulfate Adenylyltransferase, EC 2.7.7.4
   ATP + proton + sulfate → 5-adenylyl sulfate(2-) + Diphosphate  (cytosol)
   Genes: ((g.3220.peg.2292)) or ((g.3220.peg.2205))

56. Thymidine Kinase (ATP:Thymidine), EC 2.7.1.145, 2.7.1.21
   ATP + Thymidine → ADP + dTMP + proton  (cytosol)

57. DTMP Kinase, EC 2.7.4.12, 2.7.4.13, 2.7.4.9
   ATP + dTMP → ADP + dTDP  (cytosol)

58. adenylate kinase (dTTP)
   AMP + dTTP ⇌ ADP + dTDP  (cytosol)
   Genes: 752555.5.peg.2664

59. Nucleoside-Diphosphate Kinase (ATP:dTDP), EC 2.7.4.6
   ATP + dTDP ⇌ ADP + dTTP  (cytosol)
   Genes: g.3220.peg.2115

60. UMP Kinase, EC 2.7.4.14, 2.7.4.22, 2.7.4.4
   ATP + UMP ⇌ ADP + UDP  (cytosol)
   Genes: 752555.5.peg.1120

61. ITPcytidine 5-phosphotransferase
   Cytidine + ITP(3-) → CMP + proton + IDP(3-)  (cytosol)
   Genes: g.3220.peg.299 or g.3220.peg.1895 or g.3220.peg.449

62. Nucleoside-Diphosphate Kinase (ATP:IDP), EC 2.7.4.6
   ATP + IDP(3-) ⇌ ADP + ITP(3-)  (cytosol)
   Genes: g.3220.peg.2115

63. Deoxyadenosine Kinase, EC 2.7.1.145, 2.7.1.74, 2.7.1.76
   ATP + 2-deoxyadenosine → ADP + dAMP(2-) + proton  (cytosol)
   Genes: (g.3220.peg.275 or g.3220.peg.716) and (g.3220.peg.716 or g.3220.peg.275)

64. 5-Nucleotidase (dAMP), EC 3.1.3.5, 3.1.3.89
   dAMP(2-) + Water → 2-deoxyadenosine + hydrogenphosphate  (cytosol)
   Genes: g.3220.peg.1182 or g.3220.peg.2862 or g.3220.peg.1767 or g.3220.peg.908

Genes: g.3220.peg.2862, g.3220.peg.908, 752555.5.peg.2664, g.3220.peg.1053, g.3220.peg.2790, g.3220.peg.2331, g.3220.peg.2192, 752555.5.peg.2282, g.3220.peg.995, g.3220.peg.2433, g.3220.peg.1574, g.3220.peg.2370, g.3220.peg.299, g.3220.peg.1895, g.3220.peg.449, g.3220.peg.275, g.3220.peg.716, g.3220.peg.1411, g.3220.peg.557, g.3220.peg.1146, g.3220.peg.1958, 752555.5.peg.2472, 752555.5.peg.2593, g.3220.peg.2115, 752555.5.peg.302, g.3220.peg.1767, g.3220.peg.1182, g.3220.peg.2336, g.3220.peg.794, g.3220.peg.106, g.3220.peg.2292, g.3220.peg.2205, 752555.5.peg.1120, g.3220.peg.93, g.3220.peg.1918

Subsystem: Nucleotide interconversion